Fatty acid elongation in Fimbriimonas ginsengisoli Gsoil 348
Subsystem of KBase model GCF_000724625.1, a genome-scale metabolic model of Fimbriimonas ginsengisoli Gsoil 348. It holds 12 reactions and 2 genes.
The model file names no subsystems; reactions are grouped by the subsystem or pathway that their identifiers have in BiGG, VMH, KEGG or MetaCyc, so a group may be only a fragment of its pathway.

reaction | equation | compartment | EC | gene rule | PMID
rxn03239_c0: (S)-3-Hydroxyhexadecanoyl-CoA:NAD+ oxidoreductase | NAD + (S)-3-Hydroxyhexadecanoyl-CoA <=> NADH + H+ + 3-Oxopalmitoyl-CoA | cytosol | 1.1.1.211, 1.1.1.35 | OP10G_RS20920 | -
rxn02804_c0: myristoyl-CoA:acetylCoA C-myristoyltransferase | Acetyl-CoA + Myristoyl-CoA <=> CoA + 3-Oxopalmitoyl-CoA | cytosol | 2.3.1.155, 2.3.1.16 | OP10G_RS17215 | -
rxn03248_c0: Hexanoyl-CoA:acetyl-CoA C-acyltransferase | Acetyl-CoA + Hexanoyl-CoA <=> CoA + 3-Oxooctanoyl-CoA | cytosol | 2.3.1.16 | OP10G_RS17215 | -
rxn03246_c0: (S)-Hydroxyoctanoyl-CoA:NAD+ oxidoreductase | NAD + (S)-Hydroxyoctanoyl-CoA <=> NADH + H+ + 3-Oxooctanoyl-CoA | cytosol | 1.1.1.211, 1.1.1.35 | OP10G_RS20920 | -
rxn06777_c0: (S)-3-Hydroxytetradecanoyl-CoA:NAD+ oxidoreductase | NAD + (S)-3-Hydroxytetradecanoyl-CoA <=> NADH + H+ + 3-Oxotetradecanoyl-CoA | cytosol | 1.1.1.211, 1.1.1.35 | OP10G_RS20920 | -
rxn06510_c0: Lauroyl-CoA:acetyl-CoA C-acyltransferase | Acetyl-CoA + Lauroyl-CoA <=> CoA + 3-Oxotetradecanoyl-CoA | cytosol | 2.3.1.16 | OP10G_RS17215 | -
rxn03244_c0: (S)-Hydroxydecanoyl-CoA:NAD+ oxidoreductase | NAD + (S)-Hydroxydecanoyl-CoA <=> NADH + H+ + 3-Oxodecanoyl-CoA | cytosol | 1.1.1.211, 1.1.1.35 | OP10G_RS20920 | -
rxn02680_c0: Octanoyl-CoA:acetyl-CoA C-acyltransferase | Acetyl-CoA + Octanoyl-CoA <=> CoA + 3-Oxodecanoyl-CoA | cytosol | 2.3.1.16 | OP10G_RS17215 | -
rxn03243_c0: Decanoyl-CoA:acetyl-CoA C-acyltransferase | Acetyl-CoA + Decanoyl-CoA <=> CoA + 3-Oxododecanoyl-CoA | cytosol | 2.3.1.16 | OP10G_RS17215 | -
rxn03242_c0: (S)-3-Hydroxydodecanoyl-CoA:NAD+ oxidoreductase | NAD + (S)-3-Hydroxydodecanoyl-CoA <=> NADH + H+ + 3-Oxododecanoyl-CoA | cytosol | 1.1.1.211, 1.1.1.35 | OP10G_RS20920 | -
rxn03249_c0: (S)-Hydroxyhexanoyl-CoA:NAD+ oxidoreductase | NAD + (S)-Hydroxyhexanoyl-CoA <=> NADH + H+ + 3-Oxohexanoyl-CoA | cytosol | 1.1.1.211, 1.1.1.35 | OP10G_RS20920 | -
rxn00874_c0: butanoyl-CoA:acetyl-CoA C-butanoyltransferase | Acetyl-CoA + Butyryl-CoA <=> CoA + 3-Oxohexanoyl-CoA | cytosol | 2.3.1.16, 2.3.1.9 | OP10G_RS17215 or OP10G_RS17215 | -